Bile acid metabolism in Fusobacterium ulcerans ATCC 49185
Subsystem of AGORA 1.03 Fusobacterium ulcerans ATCC 49185, a genome-scale metabolic model of Fusobacterium ulcerans ATCC 49185. It holds 4 reactions and 1 gene.

reaction | equation | compartment | EC | gene rule | PMID
Glycochenodeoxycholate hydrolysis by bile salt hydrolase (EC 3.5.1.24) | glycochenodeoxycholate + H2O => chenodeoxycholate + Glycine + H+ | extracellular space | - | 469617.3.peg.1431 | -
Glycocholate hydrolysis by bile salt hydrolase (EC 3.5.1.24) | glycocholate + H2O => Cholate + Glycine + H+ | extracellular space | - | 469617.3.peg.1431 | -
Taurochenodeoxycholate hydrolysis by bile salt hydrolase (EC 3.5.1.24, EC 3.5.1.74) | H2O + taurochenodeoxycholate => chenodeoxycholate + H+ + Taurine | extracellular space | - | 469617.3.peg.1431 | -
Taurocholate hydrolysis by bile salt hydrolase (EC 3.5.1.24) | H2O + taurocholate => Cholate + H+ + Taurine | extracellular space | - | 469617.3.peg.1431 | -